A KEGG organism pathway
Organism: Aminobacter sp. NyZ550 (Prokaryotes > Bacteria > Alphaproteobacteria > Aminobacter)
Derived from the reference map by orthology, which does not show that the pathway is active here.
Only part of this genome's gene assignments is listed here.

[Reaction sequence 1 (genes listed for only part of it)]
(1) Phosphoenolpyruvate + D-Erythrose 4-phosphate => 2-Dehydro-3-deoxy-D-arabino-heptonate 7-phosphate. Reaction R01826.
(2) 2-Dehydro-3-deoxy-D-arabino-heptonate 7-phosphate => 3-Dehydroquinate. 2-Dehydro-3-deoxy-D-arabino-heptonate 7-phosphate <=> 3-Dehydroquinate + Orthophosphate (R03083, EC 4.2.3.4). Catalysed by 3-dehydroquinate synthase: aroB (N7E70_007905).
(3) 3-Dehydroquinate <=> 3-Dehydroshikimate. 3-Dehydroquinate <=> 3-Dehydroshikimate + H2O (R03084, EC 4.2.1.10). Catalysed by 3-dehydroquinate dehydratase II: aroQ (N7E70_015700).
(4) 3-Dehydroshikimate <=> Shikimate. Reaction R02413.
(5) Shikimate => Shikimate 3-phosphate. Reaction R02412.
(6) Shikimate 3-phosphate <=> 5-O-(1-Carboxyvinyl)-3-phosphoshikimate. Phosphoenolpyruvate + Shikimate 3-phosphate <=> Orthophosphate + 5-O-(1-Carboxyvinyl)-3-phosphoshikimate (R03460, EC 2.5.1.19). Catalysed by 3-phosphoshikimate 1-carboxyvinyltransferase: aroA (N7E70_003140).
(7) 5-O-(1-Carboxyvinyl)-3-phosphoshikimate => Chorismate. 5-O-(1-Carboxyvinyl)-3-phosphoshikimate <=> Chorismate + Orthophosphate (R01714, EC 4.2.3.5). Catalysed by chorismate synthase: aroC (N7E70_024120).

[Further reactions]
* Indoleglycerol phosphate <=> L-Tryptophan. L-Serine + Indoleglycerol phosphate <=> L-Tryptophan + D-Glyceraldehyde 3-phosphate + H2O (R02722, EC 4.2.1.20). Catalysed by tryptophan synthase alpha chain: trpA (N7E70_003535).
* Phenylpyruvate <=> L-Phenylalanine. L-Phenylalanine + 2-Oxoglutarate <=> Phenylpyruvate + L-Glutamate (R00694, EC 2.6.1.1). Catalysed by aspartate aminotransferase: N7E70_012070.
* 3-(4-Hydroxyphenyl)pyruvate <=> L-Tyrosine. L-Tyrosine + 2-Oxoglutarate <=> 3-(4-Hydroxyphenyl)pyruvate + L-Glutamate (R00734, EC 2.6.1.1). Catalysed by aspartate aminotransferase: N7E70_012070.
* Indoleglycerol phosphate <=> Indole. Indoleglycerol phosphate <=> Indole + D-Glyceraldehyde 3-phosphate (R02340, EC 4.2.1.20). Catalysed by tryptophan synthase alpha chain: trpA.
* Indole => L-Tryptophan. L-Serine + Indole <=> L-Tryptophan + H2O (R00674, EC 4.2.1.20). Catalysed by tryptophan synthase alpha chain: trpA.
* L-Phenylalanine => L-Tyrosine. Tetrahydrobiopterin + L-Phenylalanine + Oxygen <=> Dihydrobiopterin + L-Tyrosine + H2O (R01795, EC 1.14.16.1). Catalysed by phenylalanine-4-hydroxylase: phhA (N7E70_026980).

This pathway is Phenylalanine, tyrosine and tryptophan biosynthesis - Aminobacter sp. NyZ550.
KEGG pathway amio00400
Class: Metabolism > Amino acid metabolism

[Modules complete in this genome]
* Shikimate pathway, phosphoenolpyruvate + erythrose-4P => chorismate (M00022)
* Tryptophan biosynthesis, chorismate => tryptophan (M00023)
